Fructose and mannose metabolism in Desulfovibrio vulgaris (strain RCH1)
Subsystem of Path2Models BMID000000142578, a genome-scale metabolic model of Desulfovibrio vulgaris (strain RCH1). It holds 15 reactions and 15 genes.
The model assigns no subsystems; reactions are grouped by the KEGG pathway of their KEGG reaction, so a group may be only a fragment of its pathway. Arrows are two-way because the pipeline did not curate directions.

- D-fructofuranose 1,6-bisphosphate(4-) <=> D-glyceraldehyde 3-phosphate + glycerone phosphate in the intracellular. D-fructose-1,6-bisphosphate D-glyceraldehyde-3-phosphate-lyase (glycerone-phosphate-forming) (EC 4.1.2.13), encoded by Deval_0421 or Deval_1992.
- glycerone phosphate <=> D-glyceraldehyde 3-phosphate in the intracellular. D-glyceraldehyde-3-phosphate aldose-ketose-isomerase (EC 5.3.1.1), encoded by Deval_1615.
- D-glyceraldehyde + glycerone phosphate <=> D-fructofuranose 1-phosphate(2-) in the intracellular. D-Fructose 1-phosphate D-glyceraldehyde-3-phosphate-lyase (EC 4.1.2.13), encoded by Deval_0421 or Deval_1992.
- 2 H(+) + Protein histidine + D-fructofuranose 1-phosphate(2-) <=> beta-D-fructofuranose + Protein N(pi)-phospho-L-histidine in the intracellular. Protein-N(pai)-phosphohistidine:sugar N(pai)-phosphotransferase (EC 2.7.1.69), encoded by Deval_0907.
- 2 H(+) + D-mannopyranose 6-phosphate(2-) + Protein histidine <=> D-mannopyranose + Protein N(pi)-phospho-L-histidine in the intracellular. Protein-N(pai)-phosphohistidine:sugar N(pai)-phosphotransferase (EC 2.7.1.69), encoded by Deval_0763 or Deval_1658 or Deval_1660.
- H(+) + D-mannopyranose 6-phosphate(2-) + ADP <=> D-mannopyranose + ATP in the intracellular. ATP:D-mannose 6-phosphotransferase (EC 2.7.1.1, 2.7.1.7), encoded by Deval_0763 or Deval_1658 or Deval_1660.
- H(+) + ADP + D-fructofuranose 1-phosphate(2-) <=> beta-D-fructofuranose + ATP in the intracellular. ATP:D-fructose 1-phosphotransferase (EC 2.7.1.3), encoded by Deval_0907.
- (S)-lactaldehyde + glycerone phosphate <=> L-fuculose 1-phosphate(2-) in the intracellular. L-Fuculose-1-phosphate lactaldehyde-lyase (EC 4.1.2.17), encoded by Deval_0182.
- H(+) + D-fructofuranose 1,6-bisphosphate(4-) + ADP <=> ATP + beta-D-fructofuranose 6-phosphate(2-) in the intracellular. ATP:D-fructose-6-phosphate 1-phosphotransferase (EC 2.7.1.11), encoded by Deval_1913 or Deval_1464 or Deval_1755.
- H2O + D-fructofuranose 1,6-bisphosphate(4-) <=> beta-D-fructofuranose 6-phosphate(2-) + phosphate in the intracellular. D-Fructose-1,6-bisphosphate 1-phosphohydrolase (EC 3.1.3.11), encoded by Deval_1464 or Deval_1755 or Deval_1913.
- H2O + beta-D-fructofuranose 2,6-bisphosphate(4-) <=> beta-D-fructofuranose 6-phosphate(2-) + phosphate in the intracellular. beta-D-fructose-2,6-bisphosphate 2-phosphohydrolase (EC 3.1.3.25, 3.1.3.46), encoded by Deval_2905.
- H(+) + D-fructofuranose 1,6-bisphosphate(4-) + phosphate <=> diphosphate(3-) + beta-D-fructofuranose 6-phosphate(2-) in the intracellular. diphosphate:D-fructose-6-phosphate 1-phosphotransferase (EC 2.7.1.90), encoded by Deval_1464 or Deval_1755 or Deval_1913.
- alpha-D-mannose 1-phosphate(2-) <=> D-mannopyranose 6-phosphate(2-) in the intracellular. D-mannose 6-phosphate 1,6-phosphomutase (EC 5.4.2.8), encoded by Deval_0629.
- H(+) + GDP-4-dehydro-6-deoxy-alpha-D-mannose(2-) + NADPH <=> GDP-beta-L-fucose(2-) + NADP(+) in the intracellular. GDP-L-fucose:NADP+ 4-oxidoreductase (3,5-epimerizing) (EC 1.1.1.271), encoded by Deval_0117.
- H2O + GDP-4-dehydro-6-deoxy-alpha-D-mannose(2-) <=> GDP-alpha-D-mannose in the intracellular. GDP-mannose 4,6-hydro-lyase (GDP-4-dehydro-6-deoxy-D-mannose-forming) (EC 4.2.1.47), encoded by Deval_0410.